One subsystem of Aliivibrio_sp_A24_bc68_testmultiplegenomes (TheMEMOLab/SalmonMicrobialGenomeAtlas_SMGA), a genome-scale metabolic model of an organism or community that the file does not name: 15 reactions and 15 genes.

- N6-(1,2-Dicarboxyethyl)-AMP <=> AMP + Fumarate in the cytosol. adenylsuccinate lyase (EC 4.3.2.2), encoded by Aliivibrio_sp._A24_bc68__testmultiplegenomes.RAST.CDS.826 or Aliivibrio_sp._A24_bc68__testmultiplegenomes.RAST.CDS.826.
- (S)-2-[5-Amino-1-(5-phospho-D-ribosyl)imidazole-4-carboxamido]succinate <=> 5-Amino-1-(5-Phospho-D-ribosyl)imidazole-4-carboxamide + Fumarate in the cytosol. adenylosuccinate lyase (EC 4.3.2.2), encoded by Aliivibrio_sp._A24_bc68__testmultiplegenomes.RAST.CDS.826.
- 10-Formyltetrahydrofolate + 5-Amino-1-(5-Phospho-D-ribosyl)imidazole-4-carboxamide <=> 5-Formamido-1-(5-phospho-D-ribosyl)imidazole-4-carboxamide + 5,6,7,8-Tetrahydrofolate in the cytosol. Phosphoribosylaminoimidazolecarboxamide Formyltransferase (EC 2.1.2.3), encoded by Aliivibrio_sp._A24_bc68__testmultiplegenomes.RAST.CDS.234.
- H2O + IMP <=> 5-Formamido-1-(5-phospho-D-ribosyl)imidazole-4-carboxamide in the cytosol. IMP Cyclohydrolase (EC 2.1.2.3, 3.5.4.10), encoded by Aliivibrio_sp._A24_bc68__testmultiplegenomes.RAST.CDS.234.
- 5-Amino-4-imidazolecarboxyamide + 5-Phospho-alpha-D-ribose 1-diphosphate => 5-Amino-1-(5-Phospho-D-ribosyl)imidazole-4-carboxamide + H+ + Diphosphate in the cytosol. 1-(5-Phosphoribosyl)-5-amino-4-imidazolecarboxamide:pyrophosphate phosphoribosyltransferase, encoded by Aliivibrio_sp._A24_bc68__testmultiplegenomes.RAST.CDS.936.
- 5-amino-1-(5-phospho-D-ribosyl)imidazole-4-carboxylate <=> 5-phosphoribosyl-5-carboxyaminoimidazole in the cytosol. phosphoribosylaminoimidazole carboxylase (mutase rxn) (EC 5.4.99.18), encoded by Aliivibrio_sp._A24_bc68__testmultiplegenomes.RAST.CDS.103.
- L-glutamine + H2O + 5-Phospho-alpha-D-ribose 1-diphosphate => L-glutamate + Diphosphate + 5-Phospho-beta-D-ribosylamine in the cytosol. Glutamine Phosphoribosyldiphosphate Amidotransferase (EC 2.4.2.14), encoded by Aliivibrio_sp._A24_bc68__testmultiplegenomes.RAST.CDS.932.
- ATP + Glycine + 5-Phospho-beta-D-ribosylamine => ADP + N1-(5-Phospho-D-ribosyl)glycinamide + H+ + phosphate in the cytosol. phosphoribosylglycinamide synthetase, encoded by Aliivibrio_sp._A24_bc68__testmultiplegenomes.RAST.CDS.233.
- 10-Formyltetrahydrofolate + N1-(5-Phospho-D-ribosyl)glycinamide => N2-Formyl-N1-(5-phospho-D-ribosyl)glycinamide + H+ + 5,6,7,8-Tetrahydrofolate in the cytosol. phosphoribosylglycinamide formyltransferase, irreversible, encoded by Aliivibrio_sp._A24_bc68__testmultiplegenomes.RAST.CDS.679.
- ATP + N2-Formyl-N1-(5-phospho-D-ribosyl)glycinamide + L-glutamine + H2O => ADP + 2-(Formamido)-N1-(5-phospho-D-ribosyl)acetamidine + L-glutamate + H+ + phosphate in the cytosol. Phosphoribosylformylglycinamidine Synthase (EC 6.3.5.3), encoded by Aliivibrio_sp._A24_bc68__testmultiplegenomes.RAST.CDS.2204 and Aliivibrio_sp._A24_bc68__testmultiplegenomes.RAST.CDS.2204.
- ATP + 2-(Formamido)-N1-(5-phospho-D-ribosyl)acetamidine => ADP + 5-amino-1-(5-phospho-D-ribosyl)imidazole + 2 H+ + phosphate in the cytosol. phosphoribosylaminoimidazole synthase (EC 6.3.3.1), encoded by Aliivibrio_sp._A24_bc68__testmultiplegenomes.RAST.CDS.680.
- 5-amino-1-(5-phospho-D-ribosyl)imidazole + ATP + Bicarbonate => 5-phosphoribosyl-5-carboxyaminoimidazole + ADP + H+ + phosphate in the cytosol. phosphoribosylaminoimidazole carboxylase (EC 6.3.4.18), encoded by Aliivibrio_sp._A24_bc68__testmultiplegenomes.RAST.CDS.102 or Aliivibrio_sp._A24_bc68__testmultiplegenomes.RAST.CDS.101.
- ATP + Formate + N1-(5-Phospho-D-ribosyl)glycinamide => ADP + N2-Formyl-N1-(5-phospho-D-ribosyl)glycinamide + H+ + phosphate in the cytosol. GAR transformylase-T (EC 2.1.2, 2.1.2.-), encoded by Aliivibrio_sp._A24_bc68__testmultiplegenomes.RAST.CDS.1197.
- ATP + Inosine => ADP + H+ + IMP in the cytosol. Insosine Kinase (EC 2.7.1.73), encoded by Aliivibrio_sp._A24_bc68__testmultiplegenomes.RAST.CDS.1924 or Aliivibrio_sp._A24_bc68__testmultiplegenomes.RAST.CDS.3380.
- 5-amino-1-(5-phospho-D-ribosyl)imidazole-4-carboxylate + L-aspartate + ATP => (S)-2-[5-Amino-1-(5-phospho-D-ribosyl)imidazole-4-carboxamido]succinate + ADP + H+ + phosphate in the cytosol. phosphoribosylaminoimidazolesuccinocarboxamide synthase (EC 6.3.2.6), encoded by Aliivibrio_sp._A24_bc68__testmultiplegenomes.RAST.CDS.1186.

Genes: Aliivibrio_sp._A24_bc68__testmultiplegenomes.RAST.CDS.826, Aliivibrio_sp._A24_bc68__testmultiplegenomes.RAST.CDS.936, Aliivibrio_sp._A24_bc68__testmultiplegenomes.RAST.CDS.234, Aliivibrio_sp._A24_bc68__testmultiplegenomes.RAST.CDS.102, Aliivibrio_sp._A24_bc68__testmultiplegenomes.RAST.CDS.101, Aliivibrio_sp._A24_bc68__testmultiplegenomes.RAST.CDS.103, Aliivibrio_sp._A24_bc68__testmultiplegenomes.RAST.CDS.679, Aliivibrio_sp._A24_bc68__testmultiplegenomes.RAST.CDS.1197, Aliivibrio_sp._A24_bc68__testmultiplegenomes.RAST.CDS.932, Aliivibrio_sp._A24_bc68__testmultiplegenomes.RAST.CDS.1924, Aliivibrio_sp._A24_bc68__testmultiplegenomes.RAST.CDS.3380, Aliivibrio_sp._A24_bc68__testmultiplegenomes.RAST.CDS.233, Aliivibrio_sp._A24_bc68__testmultiplegenomes.RAST.CDS.680, Aliivibrio_sp._A24_bc68__testmultiplegenomes.RAST.CDS.1186, Aliivibrio_sp._A24_bc68__testmultiplegenomes.RAST.CDS.2204

Subsystem: Purine synthesis